Fatty Acid Degradation in Arthrobacter sp. 'calajunan'
Subsystem of KBase model GCF_001281115.1, a genome-scale metabolic model of Arthrobacter sp. 'calajunan'. It holds 7 reactions and 21 genes.
The model file names no subsystems; reactions are grouped by the subsystem or pathway that their identifiers have in BiGG, VMH, KEGG or MetaCyc, so a group may be only a fragment of its pathway.

reaction | equation | compartment | EC | gene rule | PMID
rxn01451_c0: (S)-3-Hydroxybutanoyl-CoA:NAD+ oxidoreductase | NAD + (S)-3-Hydroxybutyryl-CoA <=> NADH + H+ + Acetoacetyl-CoA | cytosol | 1.1.1.211, 1.1.1.35 | AFL94_RS02825 and AFL94_RS10475 and AFL94_RS09355 and AFL94_RS01855 | -
rxn00178_c0: Acetyl-CoA:acetyl-CoA C-acetyltransferase | 2 Acetyl-CoA <=> CoA + Acetoacetyl-CoA | cytosol | 2.3.1.9 | (AFL94_RS16440 and AFL94_RS08080 and AFL94_RS14580 and AFL94_RS16385 and AFL94_RS07510 and AFL94_RS12595 and AFL94_RS01990 and AFL94_RS17135 and AFL94_RS10470 and AFL94_RS17555 and AFL94_RS09865) or (AFL94_RS16440 and AFL94_RS08080 and AFL94_RS14580 and AFL94_RS16385 and AFL94_RS07510 and AFL94_RS01990 and AFL94_RS12595 and AFL94_RS17135 and AFL94_RS17555 and AFL94_RS09865) | -
rxn10011_c0: acyl-CoA dehydrogenase (octanoyl-CoA) | NADH + H+ + (2E)-Octenoyl-CoA => NAD + Octanoyl-CoA | cytosol | - | AFL94_RS08145 | -
rxn10014_c0: acyl-CoA dehydrogenase (tetradecanoyl-CoA) | NADH + H+ + (2E)-Tetradecenoyl-CoA => NAD + Myristoyl-CoA | cytosol | - | AFL94_RS08145 | -
rxn02345_c0: (S)-3-Hydroxybutanoyl-CoA 3-epimerase | (S)-3-Hydroxybutyryl-CoA <=> (R)-3-Hydroxybutanoyl-CoA | cytosol | 5.1.2.3 | AFL94_RS10475 | -
rxn02167_c0: (S)-3-Hydroxybutanoyl-CoA hydro-lyase | (S)-3-Hydroxybutyryl-CoA <=> H2O + Crotonyl-CoA | cytosol | 4.2.1.-, 4.2.1.17, 4.2.1.55 | AFL94_RS12590 and AFL94_RS12465 and AFL94_RS16980 and AFL94_RS10475 and AFL94_RS16400 | -
rxn00872_c0: Butanoyl-CoA:oxygen 2-oxidoreductase | Crotonyl-CoA + FADH2 => FAD + H+ + Butyryl-CoA | cytosol | 1.3.3.6, 1.3.8.1, 1.3.99.- | AFL94_RS04605 | -